One subsystem of Carnobacterium_maltaromaticum_A42_bc86_testmultiplegenomes (TheMEMOLab/SalmonMicrobialGenomeAtlas_SMGA), a genome-scale metabolic model of Carnobacterium maltaromaticum: 6 reactions and 6 genes.
The model file names no subsystems; reactions are grouped by the subsystem or pathway that their identifiers have in BiGG, VMH, KEGG or MetaCyc, so a group may be only a fragment of its pathway.

1. 3 oxo pimeloyl acp methyl ester reductase, EC 1.1.1.100
   H+ + Nicotinamide adenine dinucleotide phosphate - reduced + 3-Ketopimeloyl-ACP-methyl-esters <=> Nicotinamide adenine dinucleotide phosphate + 3-hydroxypimeloyl-ACP-methyl-esters  (cytosol)
   Genes: Carnobacterium_maltaromaticum_A42_bc86__testmultiplegenomes.RAST.CDS.2557

2. RXN 11481c, EC 4.2.1.59
   3-hydroxypimeloyl-ACP-methyl-esters => H2O + Enoylpimeloyl-ACP-methyl-esters  (cytosol)
   Genes: Carnobacterium_maltaromaticum_A42_bc86__testmultiplegenomes.RAST.CDS.2553

3. 3 oxo glutaryl acp methyl ester synthase
   Malonyl-[acyl-carrier protein] + Malonyl-acp-methyl-ester <=> CO2 + ACP + 3-Ketoglutaryl-ACP-methyl-ester  (cytosol)
   Genes: Carnobacterium_maltaromaticum_A42_bc86__testmultiplegenomes.RAST.CDS.2556 or Carnobacterium_maltaromaticum_A42_bc86__testmultiplegenomes.RAST.CDS.2555

4. 3 oxo glutaryl acp methyl ester reductase, EC 1.1.1.100
   H+ + Nicotinamide adenine dinucleotide phosphate - reduced + 3-Ketoglutaryl-ACP-methyl-ester <=> Nicotinamide adenine dinucleotide phosphate + 3-Hydroxyglutaryl-ACP-methyl-ester  (cytosol)
   Genes: Carnobacterium_maltaromaticum_A42_bc86__testmultiplegenomes.RAST.CDS.2557

5. RXN 11477c, EC 4.2.1.59
   3-Hydroxyglutaryl-ACP-methyl-ester => H2O + Enoylglutaryl-ACP-methyl-esters  (cytosol)
   Genes: Carnobacterium_maltaromaticum_A42_bc86__testmultiplegenomes.RAST.CDS.2553

6. RXN 11478c, EC 1.3.1.10
   H+ + Nicotinamide adenine dinucleotide phosphate - reduced + Enoylglutaryl-ACP-methyl-esters <=> Nicotinamide adenine dinucleotide phosphate + Glutaryl-ACP-methyl-esters  (cytosol)
   Genes: Carnobacterium_maltaromaticum_A42_bc86__testmultiplegenomes.RAST.CDS.3017 or Carnobacterium_maltaromaticum_A42_bc86__testmultiplegenomes.RAST.CDS.3018

Subsystem: biotin biosynthesis I